Path2Models BMID000000142015: Phenylalanine, tyrosine and tryptophan biosynthesis
Organism: Chlamydia trachomatis serovar A (strain A2497)
17 reactions and 17 genes.
The model assigns no subsystems; reactions are grouped by the KEGG pathway of their KEGG reaction, so a group may be only a fragment of its pathway. Arrows are two-way because the pipeline did not curate directions.

1. L-serine hydro-lyase [adding 1-C-(indol-3-yl)glycerol 3-phosphate; L-tryptophan and glyceraldehyde-3-phosphate-forming], EC 4.2.1.20
   H2O + D-glyceraldehyde 3-phosphate + L-tryptophan zwitterion <-> L-serine + (1S,2R)-1-C-(indol-3-yl)glycerol 3-phosphate(2-)  (intracellular)
   Genes: CTR_1641 or MetaCyc_GJU4_176_MONOMER
   KEGG R02722

2. (1S,2R)-1-C-(indol-3-yl)glycerol 3-phosphate D-glyceraldehyde-3-phosphate-lyase, EC 4.1.2.8, 4.2.1.20
   indole + D-glyceraldehyde 3-phosphate <-> (1S,2R)-1-C-(indol-3-yl)glycerol 3-phosphate(2-)  (intracellular)
   Genes: MetaCyc_GJU4_176_MONOMER
   KEGG R02340

3. 1-(2-Carboxyphenylamino)-1-deoxy-D-ribulose-5-phosphate carboxy-lyase(cyclizing), EC 4.1.1.48
   H(+) + 1-(2-carboxylatophenylamino)-1-deoxy-D-ribulose 5-phosphate(3-) <-> CO(2) + H2O + (1S,2R)-1-C-(indol-3-yl)glycerol 3-phosphate(2-)  (intracellular)
   Genes: MetaCyc_GJU4_345_MONOMER
   KEGG R03508

4. L-serine hydro-lyase (adding indole; L-tryptophan-forming), EC 4.2.1.122, 4.2.1.20
   H2O + L-tryptophan zwitterion <-> indole + L-serine  (intracellular)
   Genes: CTR_1641 or MetaCyc_GJU4_176_MONOMER
   KEGG R00674

5. Phosphoenolpyruvate:D-erythrose-4-phosphate C-(1-carboxyvinyl)transferase (phosphate hydrolysing, 2-carboxy-2-oxoethyl-forming), EC 2.5.1.54, 4.1.2.15
   H2O + D-erythrose 4-phosphate(2-) + phosphoenolpyruvate <-> 7-phospho-2-dehydro-3-deoxy-D-arabino-heptonate + phosphate  (intracellular)
   Genes: CTR_3801 or MetaCyc_GJU4_403_MONOMER
   KEGG R01826

6. 2-Dehydro-3-deoxy-D-arabino-heptonate 7-phosphate phosphate-lyase (cyclyzing), EC 4.2.3.4, 4.6.1.3
   (-)-3-dehydroquinate + phosphate <-> 7-phospho-2-dehydro-3-deoxy-D-arabino-heptonate  (intracellular)
   Genes: CTR_3671 or MetaCyc_GJU4_390_MONOMER
   KEGG R03083

7. Phosphoenolpyruvate:3-phosphoshikimate 5-O-(1-carboxyvinyl)-transferase, EC 2.5.1.19
   3-phosphoshikimate + phosphoenolpyruvate <-> 5-O-(1-carboxylatovinyl)-3-phosphonatoshikimate + phosphate  (intracellular)
   Genes: CTR_3641 or MetaCyc_GJU4_387_MONOMER
   KEGG R03460

8. 5-O-(1-Carboxyvinyl)-3-phosphoshikimate phosphate-lyase (chorismate-forming), EC 4.2.3.5
   chorismate(2-) + phosphate <-> 5-O-(1-carboxylatovinyl)-3-phosphonatoshikimate  (intracellular)
   Genes: CTR_3661 or MetaCyc_GJU4_389_MONOMER
   KEGG R01714

9. ATP:shikimate 3-phosphotransferase, EC 2.7.1.71
   H(+) + 3-phosphoshikimate + ADP <-> ATP + shikimate  (intracellular)
   Genes: CTR_3651 or MetaCyc_GJU4_388_MONOMER
   KEGG R02412

10. Shikimate:NADP+ 3-oxidoreductase, EC 1.1.1.25, 1.1.1.282
   H(+) + NADPH + 3-Dehydroshikimate <-> NADP(+) + shikimate  (intracellular)
   Genes: CTR_3681 or MetaCyc_GJU4_391_MONOMER
   KEGG R02413

11. Shikimate:pyrroloquinoline-quinone 3-oxidoreductase, EC 1.1.5.8, 1.1.99.25
   3-Dehydroshikimate + pyrroloquinoline quinol(3-) <-> pyrroloquinoline quinone + shikimate  (intracellular)
   Genes: CTR_3681
   KEGG R02415

12. shikimate:NAD+ 3-oxidoreductase, EC 1.1.1.-, 1.1.1.25, 1.1.1.282
   H(+) + NADH(2-) + 3-Dehydroshikimate <-> shikimate + NAD(+)  (intracellular)
   Genes: CTR_3681
   KEGG R06847

13. 3-Dehydroquinate hydro-lyase, EC 4.2.1.10
   H2O + 3-Dehydroshikimate <-> (-)-3-dehydroquinate  (intracellular)
   Genes: CTR_3681 or MetaCyc_GJU4_391_MONOMER
   KEGG R03084

14. N-(5-Phospho-D-ribosyl)anthranilate:pyrophosphate phosphoribosyl-transferase, EC 2.4.2.18
   anthranilate + 5-phosphoribosyl diphosphate <-> diphosphate(3-) + N-(5-phosphonato-beta-D-ribosyl)anthranilate  (intracellular)
   KEGG R01073

15. N-(5-Phospho-beta-D-ribosyl)anthranilate ketol-isomerase, EC 5.3.1.24
   N-(5-phosphonato-beta-D-ribosyl)anthranilate <-> 1-(2-carboxylatophenylamino)-1-deoxy-D-ribulose 5-phosphate(3-)  (intracellular)
   Genes: CTR_3231 or MetaCyc_GJU4_345_MONOMER
   KEGG R03509

16. L-Phenylalanine:2-oxoglutarate aminotransferase, EC 2.6.1.1, 2.6.1.24, 2.6.1.42, 2.6.1.5, 2.6.1.57, 2.6.1.58, 2.6.1.60, 2.6.1.7, 2.6.1.9
   2-oxoglutarate + L-phenylalanine <-> keto-phenylpyruvate + L-glutamate  (intracellular)
   Genes: MetaCyc_GJU4_672_MONOMER
   KEGG R00694

17. Chorismate pyruvate-lyase (amino-accepting), EC 4.1.3.27
   H(+) + anthranilate + pyruvate + L-glutamate <-> chorismate(2-) + L-glutamine zwitterion  (intracellular)
   KEGG R00986

Genes: CTR_1641, MetaCyc_GJU4_176_MONOMER, CTR_3801, MetaCyc_GJU4_403_MONOMER, CTR_3661, MetaCyc_GJU4_389_MONOMER, CTR_3231, MetaCyc_GJU4_345_MONOMER, CTR_3641, MetaCyc_GJU4_387_MONOMER, CTR_3651, MetaCyc_GJU4_388_MONOMER, CTR_3681, MetaCyc_GJU4_391_MONOMER, CTR_3671, MetaCyc_GJU4_390_MONOMER, MetaCyc_GJU4_672_MONOMER